One subsystem of AGORA2 Streptococcus pneumoniae England14 9, a genome-scale metabolic model of Streptococcus pneumoniae England14 9, version 2.01: 3 reactions and 4 genes.

- NAD+ + Prephenate → 3-(4-hydroxyphenyl)pyruvate + CO2 + NADH in the cytosol. prephenate dehydrogenase (EC 1.3.1.12), encoded by 1069625.3.1277_15.peg.
- 2-Oxoglutarate + L-tyrosine ⇌ 3-(4-hydroxyphenyl)pyruvate + L-glutamate in the cytosol. Tyrosine Transaminase (EC 2.6.1.1, 2.6.1.5, 2.6.1.57, 2.6.1.9), encoded by 1069625.3.1451_21.peg or 1069625.3.24_18.peg.
- NADP+ + Prephenate → 3-(4-hydroxyphenyl)pyruvate + CO2 + NADPH in the cytosol. PrephenateNADP+ oxidoreductase(decarboxylating) (EC 1.3.1.13), encoded by CN75_RS09295.

Subsystem: Tyrosine metabolism